A KEGG organism pathway
Organism: Aggregatibacter aphrophilus NJ8700 (Prokaryotes > Bacteria > other Gammaproteobacteria > Aggregatibacter)
Derived from the reference map by orthology, which does not show that the pathway is active here.

[Genes]
* NT05HA_0585: undecaprenyl-phosphate alpha-N-acetylglucosaminyl 1-phosphatetransferase [K02851; EC 2.7.8.33, 2.7.8.35]
* NT05HA_1679: biofilm PGA synthesis N-glycosyltransferase PgaC [K11936; EC 2.4.1.-]
* NT05HA_1986: serine acetyltransferase 1 (atsat-1) (sat-p)(atserat2;1) [K00640; EC 2.3.1.30]

This pathway is Exopolysaccharide biosynthesis - Aggregatibacter aphrophilus NJ8700.
KEGG pathway aap00543
Class: Metabolism > Glycan biosynthesis and metabolism
